Pyrimidine synthesis in Homo sapiens
Subsystem of reconA (resendislab/Modeling_Heterogeneity_Cancer_Metabolism_MICOM), a genome-scale metabolic model of Homo sapiens. It holds 8 reactions and 4 genes.

reaction | equation | compartment | EC | gene rule | PMID
CBPS: carbamoyl-phosphate synthase (glutamine-hydrolysing) | H2O + 2 ATP(4-) + hydrogencarbonate + L-glutamine → 2 ADP(3-) + 2 H+ + phosphate + L-glutamate(1-) + carbamoyl phosphate(2-) | cytoplasm | 6.3.5.5 | CAD [HGNC:1424] | -
ASPCTr: aspartate carbamoyltransferase (reversible) | L-aspartate(1-) + carbamoyl phosphate(2-) ⇌ H+ + phosphate + N-carbamoyl-L-aspartate(2-) | cytoplasm | 2.1.3.2 | CAD [HGNC:1424] | 2565865, 8619816
DHORTS: dihydroorotase | H2O + (S)-dihydroorotate ⇌ H+ + N-carbamoyl-L-aspartate(2-) | cytoplasm | 3.5.2.3 | CAD [HGNC:1424] | 2565865, 8619816
OMPDC: orotidine-5-phosphate decarboxylase | H+ + orotidine 5'-phosphate(3-) → CO2 + UMP(2-) | cytoplasm | 4.1.1.23 | UMPS [HGNC:12563] | 3279416, 6574608, 6893554, 9042911
ORPT: orotate phosphoribosyltransferase | diphosphate(3-) + orotidine 5'-phosphate(3-) ⇌ 5-O-phosphonato-alpha-D-ribofuranosyl diphosphate(5-) + orotate | cytoplasm | 2.4.2.10 | UMPS [HGNC:12563] | 3279416, 6574608, 6893554, 9042911
RE0452M: RE0452 | dATP(4-) + dTMP(2-) ⇌ dADP(3-) + dTDP(3-) | mitochondrion | 2.7.4.9 | - | 8024690
RE2954C: RE2954 | H+ + phosphoenolpyruvate + dTDP(3-) ⇌ pyruvate + dTTP(4-) | cytoplasm | 2.7.1.40 | PKM [HGNC:9021] | 10585400, 8967971
DHORD9: dihydoorotic acid dehydrogenase (quinone10) | coenzyme Q10 [mitochondrion] + (S)-dihydroorotate [cytoplasm] → ubiquinol-10 [mitochondrion] + orotate [cytoplasm] | several | 1.3.3.1 | DHODH [HGNC:2867] | 10727948, 9693067

Genes: CAD, UMPS, PKM, DHODH